One subsystem of AGORA2 Escherichia coli KTE148, a genome-scale metabolic model of Escherichia coli KTE148, version 2.01: 12 reactions and 22 genes.

1. Alanyl Aminopeptidase (Cys-Gly), EC 3.4.11.1, 3.4.11.2, 3.4.11.23, 3.4.13.-, 3.4.13.18
   L-cysteinylglycine + H2O -> L-cysteine + Glycine  (cytosol)
   Genes: (WK7_RS22980 or WP_001018194.1) or WK7_RS02155 or WK7_RS11785 or WK7_RS19510 or WK7_RS22665 or WK7_RS20070 or WK7_RS11190 or (WK7_RS01590 or WK7_RS20070)

2. Gamma-Glutamylcysteine Synthetase, EC 6.3.2.2
   ATP + L-cysteine + L-glutamate -> ADP + gamma-L-Glutamyl-L-cysteine + H+ + phosphate  (cytosol)
   Genes: WK7_RS10610 or WP_001130662.1 or WP_000611804.1

3. Glutathione Synthetase, EC 6.3.2.3
   ATP + gamma-L-Glutamyl-L-cysteine + Glycine -> ADP + Reduced glutathione + H+ + phosphate  (cytosol)
   Genes: WP_000593260.1 or WK7_RS09295

4. Glutathione: 15-HPETE oxidoreductase
   15(S)-HPETE(1-) + 2 Reduced glutathione <-> Oxidized glutathione + H2O + (15S)-15-Hydroxy-5,8,11-cis-13-trans-eicosatetraenoate  (cytosol)
   Genes: WP_001154187.1 or WK7_RS15500

5. glutathione disulfide reductase, EC 1.8.1.7
   2 Reduced glutathione + NADP+ <-> Oxidized glutathione + H+ + NADPH  (cytosol)
   Genes: WK7_RS06420

6. Glutathione Peroxidase, EC 1.11.1.9
   2 Reduced glutathione + Hydrogen peroxide -> Oxidized glutathione + 2 H2O  (cytosol)
   Genes: (WP_001154187.1 or WK7_RS15500) or (WP_001154187.1 or WK7_RS15500)

7. Glutathione:poly(4-glutamyl-cysteinyl)glycine 4-glutamylcysteinyltransferase
   (gamma-Glutamylcysteine)n-glycine + Reduced glutathione <-> [Glu(-Cys)]n+1-Gly + Glycine  (cytosol)
   Genes: WP_000595142.1

8. 5-Oxoproline Amidohydrolase (ATP-Hydrolysing) (Ir), EC 3.5.2.9
   5-oxoprolinate + ATP + 2 H2O -> ADP + L-glutamate + H+ + phosphate  (cytosol)
   Genes: WP_000105562.1 or WK7_RS09340

9. (5-Glutamyl)-peptide:amino-acid 5-glutamyltransferase, EC 2.3.2.2
   L-3-Cyanoalanine + L-glutamate + H+ <-> gamma-Glutamyl-beta-cyanoalanine + H2O  (cytosol)
   Genes: WK7_RS06700

10. (5-Glutamyl)-peptide:amino-acid 5-glutamyltransferase, EC 2.3.2.2
   L-3-Cyanoalanine + L-glutamate + 2 H+ -> gamma-Glutamyl-3-aminopropiononitrile + CO2 + H2O  (cytosol)
   Genes: WK7_RS06700

11. Gamma-glutamyltransferase, EC 2.3.2.2
   L-cysteinylglycine + L-glutamate -> Reduced glutathione + H2O  (cytosol)
   Genes: WK7_RS06700

12. trypanothione:hydroperoxide oxidoreductase
   N1,N8-Bis(glutathionyl)spermidine + Hydroperoxide <-> H2O + ROH + Trypanothione disulfide  (cytosol)
   Genes: WP_001068682.1

Subsystem: Glutathione metabolism